One subsystem of BtaSBML2964 (kaist-sbml/BtaSBML2964), a genome-scale metabolic model of Homo sapiens: 16 reactions and 49 genes.

- 2 H+ + 2 NADPH + palmitoyl-CoA → CoA + hexadecanol + 2 NADP+ in the peroxisome. MAR00703 (EC 1.2.1.2), encoded by FAR1 or FAR2. PMID 15220348. MetaNetX MNXR124348.
- 1-palmitoyl-dihydroxyacetone-phosphate + hexadecanol → GO3P + H+ + palmitate in the peroxisome. MAR00706 (EC 2.3.1.42), encoded by GNPAT. PMID 10215861, 10692424, 10415121. MetaNetX MNXR124919.
- DHAP + palmitoyl-CoA → 1-palmitoyl-dihydroxyacetone-phosphate + CoA in the peroxisome. MAR00705 (EC 2.3.1.42), encoded by GNPAT. PMID 10215861, 9536089, 11237722, 8186247. MetaNetX MNXR125059.
- GO3P + H+ + NADPH → 1-hexadecylglycerol-3-phosphate + NADP+ in the cytosol. MAR00708 (EC 2.3.1.42), encoded by GNPAT. PMID 2335525. MetaNetX MNXR125518.
- 2-acyl-1-alkyl-sn-glycero-3-phosphate + H2O → 1-alkyl-2-acylglycerol + Pi in the cytosol. 1-Alkyl-2-acyl-sn-glycero-3-phosphate phosphohydrolase (EC 3.1.3.4), encoded by PLPP1 or LPIN1 or PLPP2 or PLPPR2 or LPIN2 or PLPPR3 or PLPP3 or PLPP4 or PLPPR4 or LPIN3. KEGG R04162; MetaNetX MNXR108700.
- 1-alkyl-2-acylglycerol + CDP-choline → 1-radyl-2-acyl-sn-glycero-3-phosphocholine + CMP + H+ in the cytosol. MAR07600 (EC 2.7.8.2), encoded by CHPT1 or CEPT1. KEGG R07389; MetaNetX MNXR95531.
- 1-radyl-2-acyl-sn-glycero-3-phosphocholine + H2O → 1-organyl-2-lyso-sn-glycero-3-phosphocholine + H+ + fatty acid pool in the cytosol. plasmanylcholine 2-acylhydrolase (EC 3.1.1.4), encoded by PLA2G1B or PLA2G4B or PLA2G12A or PLB1 or PLA2G4A or PLA2G4E or PLA2G12B or PLA2G4F or PLA2G2E or PLA2G4D or PLA2G3 or PLA2G5 or PLA2G2F or PLA2G2A or PLA2G6 or PLA2G10 or PLA2G2D or PLAAT3 or PLA2G2C or PLA2G2D1 or LOC618367. KEGG R07387; MetaNetX MNXR111044.
- 1-organyl-2-lyso-sn-glycero-3-phosphocholine + acyl-CoA pool → 1-radyl-2-acyl-sn-glycero-3-phosphocholine + CoA in the cytosol. Acyl-CoA:1-alkyl-sn-glycero-3-phosphocholine O-acyltransferase (EC 2.3.1.23), encoded by LPCAT3 or LPCAT1 or LPCAT2 or LPCAT4. KEGG R03438; MetaNetX MNXR108170.
- 1-alkenyl-2-acylglycerol + CDP-ethanolamine ⇌ CMP + H+ + O-1-alk-1-enyl-2-acyl-sn-glycero-3-phosphoethanolamine in the cytosol. MAR07604 (EC 2.7.8.1), encoded by SELENOI or CEPT1. KEGG R07384; MetaNetX MNXR111041.
- H2O + O-1-alk-1-enyl-2-acyl-sn-glycero-3-phosphoethanolamine → 1-(1-alkenyl)-sn-glycero-3-phosphoethanolamine + H+ + fatty acid pool in the cytosol. plasmenylethanolamine 2-acylhydrolase (EC 3.1.1.4), encoded by PLA2G1B or PLA2G4B or PLA2G12A or PLB1 or PLA2G4A or PLA2G4E or PLA2G12B or PLA2G4F or PLA2G2E or PLA2G4D or PLA2G3 or PLA2G5 or PLA2G2F or PLA2G2A or PLA2G6 or PLA2G10 or PLA2G2D or PLAAT3 or PLA2G2C or PLA2G2D1 or LOC618367. KEGG R07379; MetaNetX MNXR111036.
- 1-(1-alkenyl)-sn-glycero-3-phosphoethanolamine + acyl-CoA pool → CoA + O-1-alk-1-enyl-2-acyl-sn-glycero-3-phosphoethanolamine in the cytosol. Acyl-CoA:1-alkenylglycerophosphoethanolamine O-acyltransferase (EC 2.3.1.23), encoded by LPCAT3 or LPCAT1 or LPCAT2 or LPCAT4. KEGG R04413; MetaNetX MNXR108876.
- H2O + O-1-alk-1-enyl-2-acyl-sn-glycero-3-phosphoethanolamine → 2-acyl-1-(1-alkenyl)-sn-glycero-3-phosphate + ethanolamine + H+ in the cytosol. MAR07605 (EC 3.1.4.4), encoded by PLD4 or PLD2 or PLD3 or PLD1. KEGG R07385; MetaNetX MNXR111042.
- 1-(1-alkenyl)-sn-glycero-3-phosphoethanolamine + H2O → 1-(1-alkenyl)-sn-glycerol + ethanolamine-phosphate + H+ in the cytosol. Lysoplasmalogen ethanolamine phosphohydrolase (EC 3.1.4.38), encoded by ENPP6. KEGG R07380; MetaNetX MNXR111037.
- 1-(1-alkenyl)-sn-glycero-3-phosphoethanolamine + H+ + H2O → 1-(1-alkenyl)-sn-glycero-3-phosphate + ethanolamine in the cytosol. 1-(1-Alkenyl)-sn-glycero-3-phosphoethanolamine ethanolaminehydrolase (EC 3.1.4.39), encoded by GDPD1 or ENPP2 or GDPD3. KEGG R07388; MetaNetX MNXR111045.
- 1-alkyl-2-acetyl-sn-glycerol + CDP-choline ⇌ 2-acetyl-1-alkyl-sn-glycero-3-phosphocholine + CMP + H+ in the cytosol. CDP-choline:1-alkyl-2-acetylglycerol cholinephosphotransferase (EC 2.7.8.2), encoded by CHPT1 or CEPT1. KEGG R04321; MetaNetX MNXR108810.
- 2 H+ + 2 NADPH + acyl-CoA pool → CoA + 2 NADP+ + Hydroxy Alkyl Chain in the peroxisome. fatty acyl-CoA reduction, encoded by FAR1 or FAR2. MetaNetX MNXR112893.

Subsystem: Ether lipid metabolism